Gut microbiome atlas model msp_0671: Butanoate metabolism
Organism: Turicibacter sanguinis 1 (metagenomic species pangenome msp_0671)
9 reactions.
The model file names no subsystems; reactions are grouped by the subsystem or pathway that their identifiers have in BiGG, VMH, KEGG or MetaCyc, so a group may be only a fragment of its pathway.

reaction | equation | compartment | EC | gene rule | PMID
rxn00869: butyraldehyde:NAD+ oxidoreductase (CoA-acetylating) | NAD + CoA + Butanal -> NADH + H+ + Butyryl-CoA | cytosol | 1.2.1.10, 1.2.1.57 | - | -
rxn00871: Butanoyl-CoA:orthophosphate butanoyltransferase | Phosphate + H+ + Butyryl-CoA <-> CoA + Butanoylphosphate | cytosol | 2.3.1.19 | - | -
rxn00989: Acetoacetyl-CoA hydrolase | H2O + Acetoacetyl-CoA -> CoA + H+ + Acetoacetate | cytosol | 3.1.2.11 | - | -
rxn01686: (S,S)-Butane-2,3-diol:NAD+ oxidoreductase | NADH + H+ + ACTN -> NAD + (S,S)-2,3-Butanediol | cytosol | 1.1.1.76 | - | -
rxn02527 | NADH + H+ + Butanal -> NAD + n-Butanol | cytosol | 1.1.1.- | - | -
rxn02528 | NADPH + H+ + Butanal <-> NADP + n-Butanol | cytosol | 1.1.1.- | - | -
rxn02768 | H2O + Glutaconyl-1-CoA <-> 2-Hydroxyglutaryl-CoA | cytosol | 4.2.1.- | - | -
rxn02810: (E)-Glutaconate CoA-transferase | Acetyl-CoA + 2-Hydroxyglutarate <-> Acetate + 2-Hydroxyglutaryl-CoA | cytosol | 2.8.3.12 | - | -
rxn03468: 3-Butyn-1-al:NAD+ oxidoreductase | H2O + NAD + 3-Butyn-1-al -> NADH + 2 H+ + 3-Butynoate | cytosol | 1.2.1.3 | - | -